One subsystem of 60920.0 (lanl/friendlyNets), a genome-scale metabolic model of Sanguibacter keddieii: 16 reactions and 11 genes.
The model file names no subsystems; reactions are grouped by the subsystem or pathway that their identifiers have in BiGG, VMH, KEGG or MetaCyc, so a group may be only a fragment of its pathway.

- 2-C-methyl-D-erythritol4-phosphate + NADP <-> 1-deoxy-D-xylulose5-phosphate + NADPH + H+ in the cytosol. 1-Deoxy-D-xylulose-5-phosphate isomeroreductase (EC 1.1.1.267), encoded by ACZ22269.1.
- CTP + 2-C-methyl-D-erythritol4-phosphate -> PPi + 4--cytidine5-diphospho-2-C-methyl-D-erythritol in the cytosol. CTP: 2-C-Methyl-D-erythritol 4-phosphate cytidylyltransferase (EC 2.7.7.60), encoded by ACZ23077.1.
- 4--cytidine5-diphospho-2-C-methyl-D-erythritol + ATP -> ADP + H+ + 2-phospho-4--cytidine5-diphospho-2-C-methyl-D-erythritol in the cytosol. ATP:4-(Cytidine 5'-diphospho)-2-C-methyl-D-erythritol 2-phosphotransferase (EC 2.7.1.148), encoded by ACZ22929.1.
- 2-phospho-4--cytidine5-diphospho-2-C-methyl-D-erythritol <-> 2-C-methyl-D-erythritol2-4-cyclodiphosphate + CMP in the cytosol. 2-Phospho-4-(cytidine 5'-diphospho)-2-C-methyl-D-erythritol CMP-lyase (cyclizing) (EC 4.6.1.12), encoded by ACZ23076.1.
- 2 H+ + 2-C-methyl-D-erythritol2-4-cyclodiphosphate + 2 Reducedferredoxin -> H2O + 1-Hydroxy-2-methyl-2-butenyl 4-diphosphate + 2 Oxidizedferredoxin in the cytosol. (E)-4-hydroxy-3-methylbut-2-en-1-yl-diphosphate:oxidized ferredoxinoxidoreductase (hydrating) (EC 1.17.7.1), no gene assigned.
- 1-Hydroxy-2-methyl-2-butenyl 4-diphosphate + NADH + H+ -> H2O + NAD + DMAPP in the cytosol. 1-hydroxy-2-methyl-2-(E)-butenyl 4-diphosphate reductase (dmpp) (EC 1.17.1.2), encoded by ACZ22546.1.
- Isopentenyldiphosphate <-> DMAPP in the cytosol. Isopentenyl-diphosphate delta3-delta2-isomerase (EC 5.3.3.2), encoded by ACZ21216.1.
- Isopentenyldiphosphate + DMAPP -> PPi + H+ + Geranyldiphosphate in the cytosol. Dimethylallyl-diphosphate:isopentenyl-diphosphate (EC 2.5.1.1), no gene assigned.
- Geranyldiphosphate + 7 Isopentenyldiphosphate -> 7 PPi + 7 H+ + Solanesyl diphosphate in the cytosol. geranyl-diphosphate:isopentenyl-diphosphate transtransferase (adding 7 isopentenyl units) (EC 2.5.1.84), encoded by ACZ20708.1.
- Isopentenyldiphosphate + Geranyldiphosphate -> PPi + H+ + (2Z,6E)-Farnesyl diphosphate in the cytosol. Z-farnesyl diphosphate synthase (EC 2.5.1.68), encoded by ACZ20778.1.
- (2Z,6E)-Farnesyl diphosphate + 7 Isopentenyldiphosphate -> (2Z,6Z,10Z,14Z,18Z,22Z,26Z,30Z,34E)-Decaprenyl diphosphate + 7 PPi + 7 H+ in the cytosol. (2Z,6E)-farnesyl-diphosphate:isopentenyl-diphosphate farnesylcistransferase (adding 7 isopentenyl units) (EC 2.5.1.86), encoded by ACZ21296.1.
- Isopentenyldiphosphate + Geranyldiphosphate -> PPi + H+ + Farnesyldiphosphate in the cytosol. Geranyl-diphosphate:isopentenyl-diphosphate geranyltrans-transferase (EC 2.5.1.10), no gene assigned.
- Isopentenyldiphosphate + Farnesyldiphosphate -> Geranylgeranyl diphosphate + PPi + H+ in the cytosol. trans,trans-Farnesyl-diphosphate:isopentenyl-diphosphate farnesyltranstransferase (EC 2.5.1.29), encoded by ACZ21217.1 or ACZ21520.1.
- 2 Isopentenyldiphosphate + Geranylgeranyl diphosphate -> 2 PPi + 2 H+ + all-trans-Hexaprenyl diphosphate in the cytosol. geranylgeranyl-diphosphate:isopentenyl-diphosphate transferase (adding 2 isopentenyl units) (EC 2.5.1.82), no gene assigned.
- NADPH + H+ + 1-Hydroxy-2-methyl-2-butenyl 4-diphosphate -> H2O + NADP + Isopentenyldiphosphate in the cytosol. isopentenyl-diphosphate:NAD(P)+ oxidoreductase (EC 1.17.1.2), encoded by ACZ22546.1.
- 7 Isopentenyldiphosphate + trans,trans,cis-Geranylgeranyl diphosphate -> 7 PPi + 7 H+ + Bactoprenyl diphosphate in the cytosol. (2E,6E)-farnesyl-diphosphate:isopentenyl-diphosphate cistransferase (adding 8 isopentenyl units) (EC 2.5.1.31), no gene assigned.

Subsystem: Terpenoid backbone biosynthesis